One subsystem of AGORA2 Bifidobacterium breve MCC 1605, a genome-scale metabolic model of Bifidobacterium breve MCC 1605, version 2.01: 13 reactions and 7 genes.

- Glyceraldehyde 3-phosphate + proton + Pyruvate -> Carbon dioxide + 1-deoxy-D-xylulose 5-phosphate in the cytosol. 1-deoxy-D-xylulose 5-phosphate synthase (EC 4.1.3.37), encoded by BBM1605_RS06240. MetaNetX MNXR55306.
- 1-deoxy-D-xylulose 5-phosphate + proton + Nicotinamide adenine dinucleotide phosphate - reduced <-> 2-C-methyl-D-erythritol 4-phosphate + Nicotinamide adenine dinucleotide phosphate in the cytosol. 1-deoxy-D-xylulose reductoisomerase, reversible (EC 1.1.1.267), encoded by BBM1605_RS05770. MetaNetX MNXR1818.
- 2-C-methyl-D-erythritol 4-phosphate + CTP + proton -> 4-(cytidine 5-diphospho)-2-C-methyl-D-erythritol + Diphosphate in the cytosol. 2-C-methyl-D-erythritol 4-phosphate cytidylyltransferase (EC 2.7.7.60), encoded by BBM1605_RS03535. MetaNetX MNXR69431.
- 4-(cytidine 5-diphospho)-2-C-methyl-D-erythritol + ATP -> 2-phospho-4-(cytidine 5-diphospho)-2-C-methyl-D-erythritol + ADP + proton in the cytosol. 4-(cytidine 5-diphospho)-2-C-methyl-D-erythritol kinase (EC 2.7.1.148), encoded by BBM1605_RS08920. MetaNetX MNXR1102.
- 2-phospho-4-(cytidine 5-diphospho)-2-C-methyl-D-erythritol -> 2-C-methyl-D-erythritol 2,4-cyclodiphosphate + CMP in the cytosol. 2-C-methyl-D-erythritol 2,4-cyclodiphosphate synthase (EC 4.6.1.12), encoded by BBM1605_RS01780. MetaNetX MNXR3474.
- 2-C-methyl-D-erythritol 2,4-cyclodiphosphate + Nicotinamide adenine dinucleotide - reduced -> 1-hydroxy-2-methyl-2-(E)-butenyl 4-diphosphate + Water + Nicotinamide adenine dinucleotide in the cytosol. 2C-methyl-D-erythritol 2,4 cyclodiphosphate dehydratase (EC 1.17.7.1), encoded by BBM1605_RS05765. MetaNetX MNXR55700.
- 1-hydroxy-2-methyl-2-(E)-butenyl 4-diphosphate + proton + Nicotinamide adenine dinucleotide - reduced -> Dimethylallyl diphosphate + Water + Nicotinamide adenine dinucleotide in the cytosol. 1-hydroxy-2-methyl-2-(E)-butenyl 4-diphosphate reductase (dmpp) (EC 1.17.1.2), encoded by BBM1605_RS07790. MetaNetX MNXR68731.
- 1-hydroxy-2-methyl-2-(E)-butenyl 4-diphosphate + proton + Nicotinamide adenine dinucleotide phosphate - reduced <-> Dimethylallyl diphosphate + Water + Nicotinamide adenine dinucleotide phosphate in the cytosol. 4-hydroxy-3-methylbut-2-enyl diphosphate reductase (NADP), reversible (EC 1.17.1.2), encoded by BBM1605_RS07790. MetaNetX MNXR71767.
- 1-hydroxy-2-methyl-2-(E)-butenyl 4-diphosphate + proton + Nicotinamide adenine dinucleotide - reduced -> Water + Isopentenyl diphosphate + Nicotinamide adenine dinucleotide in the cytosol. 1-hydroxy-2-methyl-2-(E)-butenyl 4-diphosphate reductase (ipdp) (EC 1.17.1.2), encoded by BBM1605_RS07790. MetaNetX MNXR55660.
- all-trans-Heptaprenyl diphosphate + Isopentenyl diphosphate -> all-trans-Octaprenyl diphosphate + Diphosphate in the cytosol. all-trans-Heptaprenyltransferase (EC 2.5.1.90), no gene assigned. MetaNetX MNXR74518.
- all-trans-Hexaprenyl diphosphate + Isopentenyl diphosphate -> all-trans-Heptaprenyl diphosphate + Diphosphate in the cytosol. trans-hexaprenyltranstransferase (EC 2.5.1.30), no gene assigned. MetaNetX MNXR69238.
- Farnesyl diphosphate + 3 Isopentenyl diphosphate -> all-trans-Hexaprenyl diphosphate + 3 Diphosphate in the cytosol. Hexaprenyl-pyrophosphate-synthase (EC 2.5.1.83), no gene assigned. MetaNetX MNXR57406.
- 1-hydroxy-2-methyl-2-(E)-butenyl 4-diphosphate + proton + Nicotinamide adenine dinucleotide phosphate - reduced -> Water + Isopentenyl diphosphate + Nicotinamide adenine dinucleotide phosphate in the cytosol. isopentenyl-diphosphateNAD(P)+ oxidoreductase (EC 1.17.1.2), encoded by BBM1605_RS07790. MetaNetX MNXR57060.

Subsystem: Terpenoid backbone biosynthesis